Gut microbiome atlas model msp_0852: Reactions with no subsystem (part 2 of 3)
Organism: Absiella dolichum (metagenomic species pangenome msp_0852)
485 reactions.

153. palmitoyl-glycerol-3-phosphate O-acyltransferase (rxn10202), EC 2.3.1.15
   Glycerol-3-phosphate + Palmitoyl-CoA => CoA + 1-hexadecanoyl-sn-glycerol 3-phosphate  (cytosol)

154. palmitoyl-1-acylglycerol-3-phosphate O-acyltransferase (rxn10211), EC 2.3.1.51
   Palmitoyl-CoA + 1-hexadecanoyl-sn-glycerol 3-phosphate => CoA + 1,2-dihexadecanoyl-sn-glycerol 3-phosphate  (cytosol)

155. myristoyl-glycerol-3-phosphate O-acyltransferase (rxn10203), EC 2.3.1.15
   Glycerol-3-phosphate + Myristoyl-CoA => CoA + 1-tetradecanoyl-sn-glycerol 3-phosphate  (cytosol)

156. myristoyl-1-acylglycerol-3-phosphate O-acyltransferase (rxn10212), EC 2.3.1.51
   Myristoyl-CoA + 1-tetradecanoyl-sn-glycerol 3-phosphate => CoA + 1,2-ditetradecanoyl-sn-glycerol 3-phosphate  (cytosol)

157. isoheptadecanoyl-glycerol-3-phosphate O-acyltransferase (rxn10205), EC 2.3.1.15
   Glycerol-3-phosphate + fa11coa => CoA + 1-isoheptadecanoyl-sn-glycerol 3-phosphate  (cytosol)

158. isoheptadecanoyl-1-acylglycerol-3-phosphate O-acyltransferase (rxn10214), EC 2.3.1.51
   fa11coa + 1-isoheptadecanoyl-sn-glycerol 3-phosphate => CoA + 1,2-diisoheptadecanoyl-sn-glycerol 3-phosphate  (cytosol)

159. isoheptadecanoyl-phosphatidic acid phosphatase (rxn10238), EC 3.1.3.4
   H2O + 1,2-diisoheptadecanoyl-sn-glycerol 3-phosphate => Phosphate + H+ + 1,2-Diisoheptadecanoyl-sn-glycerol  (cytosol)

160. isoheptadecanoyl-Diacylglycerol kinase (rxn10253), EC 2.7.1.107
   ATP + 1,2-Diisoheptadecanoyl-sn-glycerol => ADP + 1,2-diisoheptadecanoyl-sn-glycerol 3-phosphate  (cytosol)

161. anteisoheptadecanoyl-glycerol-3-phosphate O-acyltransferase (rxn10206), EC 2.3.1.15
   Glycerol-3-phosphate + fa12coa => CoA + 1-anteisoheptadecanoyl-sn-glycerol 3-phosphate  (cytosol)

162. anteisoheptadecanoyl-1-acylglycerol-3-phosphate O-acyltransferase (rxn10215), EC 2.3.1.51
   fa12coa + 1-anteisoheptadecanoyl-sn-glycerol 3-phosphate => CoA + 1,2-dianteisoheptadecanoyl-sn-glycerol 3-phosphate  (cytosol)

163. anteisoheptadecanoyl-phosphatidic acid phosphatase (rxn10239), EC 3.1.3.4
   H2O + 1,2-dianteisoheptadecanoyl-sn-glycerol 3-phosphate => Phosphate + H+ + 1,2-Dianteisoheptadecanoyl-sn-glycerol  (cytosol)

164. anteisoheptadecanoyl-Diacylglycerol kinase (rxn10254), EC 2.7.1.107
   ATP + 1,2-Dianteisoheptadecanoyl-sn-glycerol => ADP + 1,2-dianteisoheptadecanoyl-sn-glycerol 3-phosphate  (cytosol)

165. isotetradecanoyl-glycerol-3-phosphate O-acyltransferase (rxn10207), EC 2.3.1.15
   Glycerol-3-phosphate + fa1coa => CoA + 1-isotetradecanoyl-sn-glycerol 3-phosphate  (cytosol)

166. isotetradecanoyl-1-acylglycerol-3-phosphate O-acyltransferase (rxn10216), EC 2.3.1.51
   fa1coa + 1-isotetradecanoyl-sn-glycerol 3-phosphate => CoA + 1,2-diisotetradecanoyl-sn-glycerol 3-phosphate  (cytosol)

167. isotetradecanoyl-phosphatidic acid phosphatase (rxn10240), EC 3.1.3.4
   H2O + 1,2-diisotetradecanoyl-sn-glycerol 3-phosphate => Phosphate + H+ + 1,2-Diisotetradecanoyl-sn-glycerol  (cytosol)

168. isotetradecanoyl-Diacylglycerol kinase (rxn10255), EC 2.7.1.107
   ATP + 1,2-Diisotetradecanoyl-sn-glycerol => ADP + 1,2-diisotetradecanoyl-sn-glycerol 3-phosphate  (cytosol)

169. isopentadecanoyl-glycerol-3-phosphate O-acyltransferase (rxn10208), EC 2.3.1.15
   Glycerol-3-phosphate + fa3coa => CoA + 1-isopentadecanoyl-sn-glycerol 3-phosphate  (cytosol)

170. isopentadecanoyl-1-acylglycerol-3-phosphate O-acyltransferase (rxn10217), EC 2.3.1.51
   fa3coa + 1-isopentadecanoyl-sn-glycerol 3-phosphate => CoA + 1,2-diisopentadecanoyl-sn-glycerol 3-phosphate  (cytosol)

171. isopentadecanoyl-phosphatidic acid phosphatase (rxn10241), EC 3.1.3.4
   H2O + 1,2-diisopentadecanoyl-sn-glycerol 3-phosphate => Phosphate + H+ + 1,2-Diisopentadecanoyl-sn-glycerol  (cytosol)

172. isopentadecanoyl-Diacylglycerol kinase (rxn10256), EC 2.7.1.107
   ATP + 1,2-Diisopentadecanoyl-sn-glycerol => ADP + 1,2-diisopentadecanoyl-sn-glycerol 3-phosphate  (cytosol)

173. anteisopentadecanoyl-glycerol-3-phosphate O-acyltransferase (rxn10209), EC 2.3.1.15
   Glycerol-3-phosphate + fa4coa => CoA + 1-anteisopentadecanoyl-sn-glycerol 3-phosphate  (cytosol)

174. anteisopentadecanoyl-1-acylglycerol-3-phosphate O-acyltransferase (rxn10218), EC 2.3.1.51
   fa4coa + 1-anteisopentadecanoyl-sn-glycerol 3-phosphate => CoA + 1,2-dianteisopentadecanoyl-sn-glycerol 3-phosphate  (cytosol)

175. anteisopentadecanoyl-phosphatidic acid phosphatase (rxn10242), EC 3.1.3.4
   H2O + 1,2-dianteisopentadecanoyl-sn-glycerol 3-phosphate => Phosphate + H+ + 1,2-Dianteisopentadecanoyl-sn-glycerol  (cytosol)

176. anteisopentadecanoyl-Diacylglycerol kinase (rxn10257), EC 2.7.1.107
   ATP + 1,2-Dianteisopentadecanoyl-sn-glycerol => ADP + 1,2-dianteisopentadecanoyl-sn-glycerol 3-phosphate  (cytosol)

177. isohexadecanoyl-glycerol-3-phosphate O-acyltransferase (rxn10210), EC 2.3.1.15
   Glycerol-3-phosphate + fa6coa => CoA + 1-isohexadecanoyl-sn-glycerol 3-phosphate  (cytosol)

178. isohexadecanoyl-1-acylglycerol-3-phosphate O-acyltransferase (rxn10219), EC 2.3.1.51
   fa6coa + 1-isohexadecanoyl-sn-glycerol 3-phosphate => CoA + 1,2-diisohexadecanoyl-sn-glycerol 3-phosphate  (cytosol)

179. isohexadecanoyl-phosphatidic acid phosphatase (rxn10243), EC 3.1.3.4
   H2O + 1,2-diisohexadecanoyl-sn-glycerol 3-phosphate => Phosphate + H+ + 1,2-Diisohexadecanoyl-sn-glycerol  (cytosol)

180. isohexadecanoyl-Diacylglycerol kinase (rxn10258), EC 2.7.1.107
   ATP + 1,2-Diisohexadecanoyl-sn-glycerol => ADP + 1,2-diisohexadecanoyl-sn-glycerol 3-phosphate  (cytosol)

181. sn-glycerol 3-phosphate:quinone oxidoreductase (rxn14229), EC 1.1.5.3
   Glycerol-3-phosphate + Chinone => Glycerone-phosphate + Quinol  (cytosol)

182. Glycerone phosphate phosphohydrolase (alkaline optimum) (rxn00743), EC 3.1.3.1
   H2O + Glycerone-phosphate => Phosphate + H+ + Glycerone  (cytosol)

183. Nitrous-oxide:(acceptor) oxidoreductase (NO-forming) (rxn11932), EC 1.7.99.7
   H+ + Quinol + 2 NO => H2O + Chinone + Nitrous oxide  (cytosol)

184. fatty-acid-CoA ligase (octadecanoate transport via vectoral Co-A coupling) (rxn08454), EC 6.2.1.3
   ATP + CoA + H+ + ocdca => PPi + AMP + strcoa  (cytosol)

185. stearoyl-1-acylglycerol-3-phosphate O-acyltransferase (rxn10213), EC 2.3.1.51
   strcoa + 1-octadecanoyl-sn-glycerol 3-phosphate => CoA + 1,2-dioctadecanoyl-sn-glycerol 3-phosphate  (cytosol)

186. fatty-acid-CoA ligase (hexadecenoate transport via vectoral Co-A coupling) (rxn08453), EC 6.2.1.3
   ATP + CoA + H+ + hexadecenoate => PPi + AMP + Hexadecenoyl-CoA  (cytosol)

187. fatty-acid-CoA ligase (octadecenoate transport via vectoral Co-A coupling) (rxn08455), EC 6.2.1.3
   ATP + CoA + H+ + octadecenoate => PPi + AMP + Octadecenoyl-CoA  (cytosol)

188. Lysophospholipase L1 (2-acylglycerophosphotidate, n-C14:1) (periplasm) (rxn08798), EC 3.1.1.5
   H2O + 1-tetradec-7-enoyl-sn-glycerol 3-phosphate => H+ + Glycerol-3-phosphate + tetradecenoate  (cytosol)

189. fatty-acid-CoA ligase (tetradecenoate transport via vectoral Co-A coupling) (rxn08451), EC 6.2.1.3
   ATP + CoA + H+ + tetradecenoate => PPi + AMP + Tetradecenoyl-CoA  (cytosol)

190. Phosphatidate phosphatase (n-C18:1) (rxn09068), EC 3.1.3.4
   H2O + 1,2-dioctadec-11-enoyl-sn-glycerol 3-phosphate => Phosphate + H+ + 1,2-Diacyl-sn-glycerol dioctadec-11-enoyl  (cytosol)

191. diacylglycerol kinase (n-C18:1) (rxn08300), EC 2.7.1.107
   ATP + 1,2-Diacyl-sn-glycerol dioctadec-11-enoyl => ADP + 1,2-dioctadec-11-enoyl-sn-glycerol 3-phosphate  (cytosol)

192. Phosphatidate phosphatase (n-C14:1) (rxn09064), EC 3.1.3.4
   H2O + 1,2-ditetradec-7-enoyl-sn-glycerol 3-phosphate => Phosphate + H+ + 1,2-Diacyl-sn-glycerol ditetradec-7-enoyl  (cytosol)

193. diacylglycerol kinase (n-C14:1) (rxn08296), EC 2.7.1.107
   ATP + 1,2-Diacyl-sn-glycerol ditetradec-7-enoyl => ADP + 1,2-ditetradec-7-enoyl-sn-glycerol 3-phosphate  (cytosol)

194. 1-tetradecanoyl-sn-glycerol 3-phosphate O-acyltransferase (n-C12:0) (rxn08083), EC 2.3.1.51
   Dodecanoyl-ACP + 1-dodecanoyl-sn-glycerol 3-phosphate => ACP + 1,2-didodecanoyl-sn-glycerol 3-phosphate  (cytosol)

195. Phosphatidate phosphatase (n-C12:0) (rxn09062), EC 3.1.3.4
   H2O + 1,2-didodecanoyl-sn-glycerol 3-phosphate => Phosphate + H+ + 1,2-Diacyl-sn-glycerol didodecanoyl  (cytosol)

196. diacylglycerol kinase (n-C12:0) (rxn08294), EC 2.7.1.107
   ATP + 1,2-Diacyl-sn-glycerol didodecanoyl => ADP + 1,2-didodecanoyl-sn-glycerol 3-phosphate  (cytosol)

197. Lysophospholipase L1 (2-acylglycerophosphotidate, n-C12:0) (periplasm) (rxn08796), EC 3.1.1.5
   H2O + 1-dodecanoyl-sn-glycerol 3-phosphate => H+ + Glycerol-3-phosphate + ddca  (cytosol)

198. fatty-acid-CoA ligase (dodecanoate transport via vectoral Co-A coupling) (rxn08449), EC 6.2.1.3
   ATP + CoA + H+ + ddca => PPi + AMP + Lauroyl-CoA  (cytosol)

199. Dethiobiotin:sulfur sulfurtransferase (rxn00796), EC 2.8.1.6
   2 S + Dethiobiotin => BIOT + H2S  (cytosol)

200. sn-Glycero-3-phospho-1-inositol glycerophosphohydrolase (rxn00889), EC 3.1.4.44, 3.1.4.46
   H2O + sn-glycero-3-Phospho-1-inositol => Glycerol-3-phosphate + L-Inositol  (cytosol)

201. Phenol sulfate sulfohydrolase (rxn00925), EC 3.1.6.1
   H2O + Arylsulfate => Sulfate + H+ + Phenol  (cytosol)

202. S-(5-deoxy-D-ribos-5-yl)-L-homocysteine homocysteine-lyase (rxn00955), EC 4.4.1.21
   H2O + S-Ribosylhomocysteine => D-Ribose + Homocysteine  (cytosol)

203. N-D-ribosylpurine ribohydrolase (rxn01683), EC 3.2.2.1
   H2O + Nebularine <=> D-Ribose + Purine  (cytosol)

204. Purine nucleoside:orthophosphate ribosyltransferase (rxn01684), EC 2.4.2.1
   Phosphate + H+ + Nebularine <=> Purine + Ribose 1-phosphate  (cytosol)

205. Pyrimidine-nucleoside:orthophosphate alpha-D-ribosyltransferase (rxn01650), EC 2.4.2.2
   Phosphate + N-D-Ribosylpyrimidine <=> Pyrimidine + Ribose 1-phosphate  (cytosol)

206. citrate hydro-lyase (rxn00973), EC 4.2.1.3
   Citrate <=> Isocitrate  (cytosol)

207. Lactose 6-phosphate galactohydrolase (rxn01228), EC 3.2.1.23
   H2O + Lactose-6-phosphate => Phosphate + H+ + LACT  (cytosol)

208. Lactose galactohydrolase (rxn00816), EC 3.2.1.108, 3.2.1.23
   H2O + LACT => D-Glucose + Galactose  (cytosol)

209. aldose-1-epimerase (rxn08582), EC 5.1.3.3
   beta D-Galactose <=> Galactose  (cytosol)

210. butanoate:NAD+ delta2-oxidoreductase (rxn01237), EC 1.3.1.31
   NADH + H+ + 2-Butenoate => NAD + Butyrate  (cytosol)

211. (R,R)-Tartrate carboxy-lyase (rxn01285), EC 4.1.1.73
   H+ + Tartrate => CO2 + Glycerate  (cytosol)

212. 3-Hydroxy-2-methylpropanoate:NAD+ oxidoreductase (rxn01480), EC 1.1.1.31, 1.1.1.35
   NADH + H+ + 3-Oxo-2-methylpropanoate => NAD + 3-Hydroxyisobutyrate  (cytosol)

213. Pyrimidine-5'-nucleotide phosphoribo(deoxyribo)hydrolase (rxn01562), EC 3.2.2.10
   H2O + Pyrimidine 5'-nucleotide => 3 H+ + ribose-5-phosphate + Pyrimidine  (cytosol)

214. D-Sedoheptulose-7-phosphate:thiamin diphosphate (rxn04678), EC 2.2.1.1
   TPP + Sedoheptulose7-phosphate <=> ribose-5-phosphate + 2-(1,2-Dihydroxyethyl)-TPP  (cytosol)

215. D-xylulose-5-phosphate:thiamin diphosphate (rxn04676), EC 2.2.1.1, 2.2.1.3
   TPP + D-Xylulose5-phosphate <=> Glyceraldehyde3-phosphate + 2-(1,2-Dihydroxyethyl)-TPP  (cytosol)

216. NTP phosphohydrolase (rxn01666), EC 3.6.1.15
   H2O + NTP => Phosphate + H+ + NDP  (cytosol)

217. Shikimate:NADP+ 5-oxidoreductase (rxn01741), EC 1.1.1.25
   NADPH + H+ + 5-Dehydroshikimate => NADP + Shikimate  (cytosol)

218. D-O-Phosphoserine phosphohydrolase (rxn02046), EC 3.1.3.3
   H2O + D-O-Phosphoserine => Phosphate + H+ + D-Serine  (cytosol)

219. 2-Propyn-1-al:NAD+ oxidoreductase (rxn02106), EC 1.2.1.3
   H2O + NAD + 2-Propyn-1-al => NADH + 2 H+ + Propynoate  (cytosol)

220. dTDPglucose 4-epimerase (rxn02138), EC 5.1.3.2
   dTDPglucose <=> dTDP-galactose  (cytosol)

221. 2-Acetolactate methylmutase (rxn02187), EC 5.4.99.3, 1.1.1.86
   2-Oxo-3-hydroxyisovalerate => ALCTT  (cytosol)

222. 3'-Ribonucleotide phosphohydrolase (rxn02195), EC 3.1.3.6
   H2O + 3'-Ribonucleotide => Phosphate + H+ + Ribonucleoside  (cytosol)

223. (S)-2-methylbutanoyl-CoA:acceptor 2,3-oxidoreductase (rxn02270), EC 1.3.99.3, 1.3.99.12, 1.3.99.2
   FADH2 + Tiglyl-CoA => FAD + 2-Methylbutyryl-CoA  (cytosol)

224. Nucleoside-2',3'-cyclic-phosphate 3'-nucleotidohydrolase (rxn02454), EC 3.1.4.16
   H2O + 2',3'-Cyclic nucleotide => Nucleoside 3'-phosphate  (cytosol)

225. Galactosylglycerol galactohydrolase (rxn02581), EC 3.2.1.23
   H2O + Galactosylglycerol => Glycerol + Galactose  (cytosol)

226. (S,S)-Butane-2,3-diol:NAD+ oxidoreductase (rxn02632), EC 1.1.1.76
   NAD + (S,S)-2,3-Butanediol <=> NADH + H+ + (S)-Acetoin  (cytosol)

227. N-Acetylmuramoyl-Ala amidohydrolase (rxn02875), EC 3.5.1.28
   H2O + N-Acetylmuramoyl-Ala <=> L-Alanine + N-Acetyl-D-muramoate  (cytosol)

228. N-Acetylmuramoyl-Ala amidohydrolase (rxn14346), EC 3.5.1.28
   H2O + N-Acetylmuramoyl-Ala <=> L-Alanine + N-Acetylmuramate  (cytosol)

229. Trihexosylceramide N-acetylhexosaminohydrolase (rxn02922), EC 3.2.1.52
   H2O + Globoside => N-Acetyl-D-chondrosamine + Trihexosylceramide  (cytosol)

230. 3-Phospho-D-erythronate hydro-lyase (rxn02936), EC 4.2.1.11
   3-Phospho-D-erythronate <=> H2O + Phosphoenol-4-deoxy-3-tetrulosonate  (cytosol)

231. (S)-4-Amino-5-oxopentanoate:NADP+ 5-oxidoreductase (rxn02990), EC 1.2.1.41
   NADP + Phosphate + L-Glutamate1-semialdehyde <=> NADPH + L-Glutamyl 1-phosphate  (cytosol)

232. Androstan-3alpha,17beta-diol:NAD+ oxidoreductase (rxn03008), EC 1.1.1.53
   NADH + H+ + Androstanolone => NAD + Androstan-3alpha,17beta-diol  (cytosol)

233. Glycodeoxycholate amidohydrolase (rxn03094), EC 3.5.1.24
   H2O + Glycodeoxycholate <=> Glycine + Deoxycholate  (cytosol)

234. Succinyl-CoA:glycine C-succinyl-transferase(decarboxylating) (rxn00600), EC 2.3.1.37
   Glycine + Succinyl-CoA <=> CoA + 2-Amino-3-oxoadipate  (cytosol)

235. Succinyl-CoA:glycine C-succinyl-transferase(decarboxylating) (rxn01627), EC 2.3.1.37
   H+ + 2-Amino-3-oxoadipate => CO2 + 5-Aminolevulinate  (cytosol)

236. aminopeptidase (pro-gly) (rxn08133), EC 3.4.11.2
   H2O + L-Prolinylglycine <=> Glycine + L-Proline  (cytosol)

237. acetyl-phosphate ammonia:thioredoxin disulfide (rxn11676), EC 1.21.4.2
   Phosphate + Glycine + 2 H+ + trdrd => H2O + NH3 + Acetylphosphate + trdox  (cytosol)

238. acetyl-phosphate methylamine:thioredoxin disulfide (rxn11677), EC 1.21.4.3
   H2O + Methanamine + Acetylphosphate + trdox <=> Phosphate + 2 H+ + Sarcosine + trdrd  (cytosol)

239. cysteine synthase (Thiosulfate) (rxn05733), EC 4.2.99.8, 2.5.1.47, 2.5.1.49
   H2S2O3 + O-Acetyl-L-serine + trdrd => Acetate + Sulfite + L-Cysteine + trdox  (cytosol)

240. Acetate:citrate-(pro-3S)-lyase(thiol-form) ligase (AMP-forming) (rxn06694), EC 6.2.1.22
   ATP + Acetate + H+ + Citrate (pro-3S)-lyase (thiol form) <=> PPi + AMP + Citrate (pro-3S)-lyase (acetyl form)  (cytosol)

241. peptide-L-methionine:thioredoxin-disulfide S-oxidoreductase (rxn06595), EC 1.8.4.11
   H2O + trdox + Peptide-L-methionine <=> trdrd + Peptide-L-methionine (S)-S-oxide  (cytosol)

242. 2'-Deoxyribonucleoside diphosphate:oxidized-thioredoxin (rxn06641), EC 1.17.4.1
   trdrd + Ribonucleoside diphosphate => H2O + 2'-Deoxyribonucleoside diphosphate + trdox  (cytosol)

243. L-methionine:thioredoxin-disulfide S-oxidoreductase (rxn07437), EC 1.8.4.11, 1.8.4.13
   H2O + L-Methionine + trdox <=> trdrd + L-Methionine (S)-S-oxide  (cytosol)

244. 2'-Deoxyribonucleoside triphosphate:oxydized-thioredoxin (rxn06648), EC 1.17.4.2
   Ribonucleoside triphosphate + trdrd => H2O + 2'-Deoxyribonucleoside triphosphate + trdox  (cytosol)

245. peptide-methionine:thioredoxin-disulfide S-oxidoreductase (rxn07438), EC 1.8.4.12
   H2O + trdox + Peptide-L-methionine <=> trdrd + Peptide-L-methionine (R)-S-oxide  (cytosol)

246. L-methionine:thioredoxin-disulfide S-oxidoreductase [L-methionine (rxn07439), EC 1.8.4.14
   H2O + L-Methionine + trdox <=> trdrd + L-Methionine (R)-S-oxide  (cytosol)

247. proline oxidase (rxn13741), EC 1.5.1.2
   L-Proline + Ubiquinone-8 => H+ + 1-Pyrroline-5-carboxylate + Ubiquinol-8  (cytosol)

248. Taurodeoxycholate amidohydrolase (rxn03095), EC 3.5.1.24
   H2O + Taurodeoxycholate <=> Taurine + Deoxycholate  (cytosol)

249. 1-(1-Alkenyl)-sn-glycero-3-phosphocholine acylhydrolase (rxn03102), EC 3.1.1.5
   H2O + 1-Alkenylglycerophosphocholine => H+ + Glycerophosphocholine + Alkenate  (cytosol)

250. ATP:L-methione S-adenosyltransferase (rxn03264), EC 2.5.1.6
   H2O + ATP + Selenomethionine <=> Phosphate + PPi + Se-Adenosylselenomethionine  (cytosol)

251. dTDP-6-deoxy-L-mannose:NADP+ 4-oxidoreductase (rxn03269), EC 1.1.1.133
   NADPH + H+ + GDP-4-oxo-L-rhamnose => NADP + GDP-L-rhamnose  (cytosol)

252. rxn03282, EC 1.1.1.1
   NAD + 5beta-Cholestane-3alpha,7alpha,26-triol <=> NADH + H+ + 3alpha,7alpha-Dihydroxy-5beta-cholestan-26-al  (cytosol)

253. 3alpha,7alpha-Dihydroxy-5beta-cholestan-26-al:NAD+ oxidoreductase (rxn03106), EC 1.2.1.3
   H2O + NAD + 3alpha,7alpha-Dihydroxy-5beta-cholestan-26-al => NADH + 2 H+ + 3alpha,7alpha-Dihydroxy-5beta-cholestanate  (cytosol)

254. Selenocystathionine Lysteine-lyase (deaminating) (rxn03374), EC 4.4.1.1
   H2O + Selenocystathionine <=> NH3 + 2-Oxobutyrate + Selenocysteine  (cytosol)

255. Undecaprenyl-diphospho-N-acetylmuramoyl-(N-acetylglucosamine)- (rxn03409), EC 6.3.1.2
   ATP + NH3 + Undecaprenyl-diphospho-N-acetylmuramoyl--N-acetylglucosamine-L-ala-D-glu-meso-2-6-diaminopimeloyl-D-ala-D-ala => ADP + Phosphate + H+ + Undecaprenyl-diphospho-N-acetylmuramoyl-(N-acetylglucosamine)-L-alanyl-D-glutaminyl-meso-2,6-diaminopimeloyl-D-alanyl-D-alanine  (cytosol)

256. Gal-beta1->3GalNAc-beta1->4Gal-beta1->4Glc-beta1->1'Cer (rxn03462), EC 3.2.1.23
   H2O + GA1 => Galactose + GA2  (cytosol)

257. beta-D-Galactosyl-1,4-beta-D-glucosylceramide (rxn02495), EC 3.2.1.52
   H2O + GA2 => N-Acetyl-D-chondrosamine + LacCer  (cytosol)

258. Acylneuraminyl hydrolase (rxn03465), EC 3.2.1.18
   H2O + GQ1 => Neu5Ac + GT1b  (cytosol)

259. rxn03467, EC 3.2.1.18
   H2O + GT1b => Neu5Ac + GD1b  (cytosol)

260. rxn03548, EC 1.1.1.1
   trans-3-Chloro-2-propene-1-ol => 2 H+ + 3-Chloroallyl aldehyde  (cytosol)

261. ADPglucose:sn-glycerol-3-phosphate 2-beta-D-glucosyltransferase (rxn03553), EC 1.2.1.3
   H2O + 3-Chloroallyl aldehyde => 3 H+ + cis-3-Chloroacrylic acid  (cytosol)

262. rxn03549, EC 1.1.1.1
   cis-3-Chloro-2-propene-1-ol => 2 H+ + 3-Chloroallyl aldehyde  (cytosol)

263. trans-hexaprenyltranstransferase (rxn03891), EC 2.5.1.30
   Isopentenyldiphosphate + all-trans-Hexaprenyl diphosphate => PPi + all-trans-Heptaprenyl diphosphate  (cytosol)

264. L-iditol:NAD+ 2-oxidoreductase (rxn04943), EC 1.1.1.14
   NADH + H+ + L-Sorbose => NAD + L-Iditol  (cytosol)

265. CoA:NADP+ oxidoreductase (rxn04960), EC 1.8.1.14
   NADPH + H+ + CoA-disulfide => NADP + 2 CoA  (cytosol)

266. di-trans,poly-cis-decaprenyl-diphosphate:isopentenyl-diphosphate (rxn05030), EC 2.5.1.31
   Isopentenyldiphosphate + all trans Decaprenyl diphosphate => PPi + Bactoprenyl diphosphate  (cytosol)

267. murein polymerizing transglycosylase 2 (three linked units) (rxn08958)
   Undecaprenyl-diphospho-N-acetylmuramoyl--N-acetylglucosamine-L-ala-D-glu-meso-2-6-diaminopimeloyl-D-ala-D-ala + two linked disacharide pentapeptide murein units (uncrosslinked, middle of chain) <=> Bactoprenyl diphosphate + three linked disacharide pentapeptide murein units (uncrosslinked, middle of chain)  (cytosol)

268. murein crosslinking transpeptidase 1A:(A2pm->D-ala) (periplasm) (rxn08889)
   three linked disacharide pentapeptide murein units (uncrosslinked, middle of chain) <=> 2 D-Alanine + three disacharide linked murein units (pentapeptide crosslinked tetrapeptide (A2pm->D-ala) tetrapeptide corsslinked tetrapeptide (A2pm->D-ala)) (middle of chain)  (cytosol)

269. murein D,D-carboxypeptidase (murein5px4p) (periplasm) (rxn08890), EC 3.4.16.4
   H2O + two disacharide linked murein units, pentapeptide crosslinked tetrapeptide (A2pm->D-ala) (middle of chain) <=> D-Alanine + two disacharide linked murein units, tetrapeptide corsslinked tetrapeptide (A2pm->D-ala) (middle of chain)  (cytosol)

270. murein D,D-carboxypeptidase (murein5px4px4p) (periplasm) (rxn08891), EC 3.4.16.4
   H2O + three disacharide linked murein units (pentapeptide crosslinked tetrapeptide (A2pm->D-ala) tetrapeptide corsslinked tetrapeptide (A2pm->D-ala)) (middle of chain) <=> D-Alanine + three disacharide linked murein units (tetrapeptide crosslinked tetrapeptide (A2pm->D-ala) & tetrapeptide corsslinked tetrapeptide (A2pm->D-ala)) (middle of chain)  (cytosol)

271. murein D,D-carboxypeptidase (murein5p5p) (periplasm) (rxn08892), EC 3.4.16.4
   H2O + two linked disacharide pentapeptide murein units (uncrosslinked, middle of chain) <=> D-Alanine + two linked disacharide pentapeptide and tetrapeptide murein units (uncrosslinked, middle of chain)  (cytosol)

272. murein D,D-carboxypeptidase (murein5p4p) (periplasm) (rxn08893), EC 3.4.16.4
   H2O + two linked disacharide pentapeptide and tetrapeptide murein units (uncrosslinked, middle of chain) <=> D-Alanine + two linked disacharide tetrapeptide murein units (uncrosslinked, middle of chain)  (cytosol)

273. murein D,D-carboxypeptidase (murein5p3p) (periplasm) (rxn08894), EC 3.4.16.4
   H2O + two linked disacharide pentapeptide and tripeptide murein units (uncrosslinked, middle of chain) <=> D-Alanine + two linked disacharide tetrapeptide and tripeptide murein units (uncrosslinked, middle of chain)  (cytosol)

274. murein L,D-carboxypeptidase (murein4p3p) (periplasm) (rxn08929), EC 3.4.17.13
   H2O + two linked disacharide tetrapeptide and tripeptide murein units (uncrosslinked, middle of chain) <=> D-Alanine + two linked disacharide tripeptide murein units (uncrosslinked, middle of chain)  (cytosol)

275. murein D,D-endopeptidase (murein5px4p) (periplasm) (rxn08897)
   H2O + two disacharide linked murein units, pentapeptide crosslinked tetrapeptide (A2pm->D-ala) (middle of chain) <=> two linked disacharide pentapeptide and tetrapeptide murein units (uncrosslinked, middle of chain)  (cytosol)

276. 5'-ribonucleotide phosphohydrolase (rxn05050), EC 3.1.3.5
   H2O + 5'-Ribonucleotide => Phosphate + H+ + Ribonucleoside  (cytosol)

277. S-prenyl-L-cysteine:oxygen oxidoreductase (rxn05089), EC 1.8.3.5
   H2O + O2 + Prenyl-L-cysteine => H2O2 + L-Cysteine + Prenal  (cytosol)

278. FACOAL140(ISO) (rxn05247), EC 6.2.1.3
   ATP + CoA + H+ + fa1 => PPi + AMP + fa1coa  (cytosol)

279. FACOAL150(anteiso) (rxn05248), EC 6.2.1.3
   ATP + CoA + H+ + fa4 => PPi + AMP + fa4coa  (cytosol)

280. FACOAL150(ISO) (rxn05249), EC 6.2.1.3
   ATP + CoA + H+ + fa3 => PPi + AMP + fa3coa  (cytosol)

281. FACOAL160(ISO) (rxn05250), EC 6.2.1.3
   ATP + CoA + H+ + fa6 => PPi + AMP + fa6coa  (cytosol)

282. FACOAL170(anteiso) (rxn05251), EC 6.2.1.3
   ATP + CoA + H+ + fa12 => PPi + AMP + fa12coa  (cytosol)

283. FACOAL170(ISO) (rxn05252), EC 6.2.1.3
   ATP + CoA + H+ + fa11 => PPi + AMP + fa11coa  (cytosol)

284. Chloride:hydrogen-peroxide oxidoreductase (rxn05762), EC 1.11.1.10
   H2O2 + 2 Cl- + 2 RH <=> 2 H2O + 2 RCl  (cytosol)

285. chloride:hydrogen-peroxide oxidoreductase (rxn13963), EC 1.11.1.10
   H2O2 + Cl- + RH <=> 2 H2O + RCl  (cytosol)

286. Aldehyde:NAD+ oxidoreductase (rxn05853), EC 1.2.1.3
   H2O + NAD + RCHO => NADH + Carboxylic acid + 2 H+  (cytosol)

287. Secondary_alcohol:NAD+ oxidoreductase (rxn05872), EC 1.1.1.1
   NADH + H+ + Ketone => NAD + Secondary alcohol  (cytosol)

288. Orthophosphoric-monoester phosphohydrolase (alkaline optimum) (rxn05874), EC 3.1.3.1, 3.1.3.2
   H2O + Phosphate monoester => Phosphate + Alcohol + H+  (cytosol)

289. Carboxylic-ester hydrolase (rxn05878), EC 3.1.1.1
   H2O + Carboxylic ester => Carboxylic acid + Alcohol + H+  (cytosol)

290. Dethiobiotin:sulfur sulfurtransferase (rxn05927), EC 2.8.1.6
   2 S-Adenosyl-L-methionine + S + Dethiobiotin => 2 L-Methionine + BIOT + 2 5'-Deoxyadenosine  (cytosol)

291. Formate acetyltransferase-glycine (rxn06768), EC 1.97.1.4
   S-Adenosyl-L-methionine + Dihydroflavodoxin + [Formate C-acetyltransferase]-glycine <=> L-Methionine + 5'-Deoxyadenosine + Flavodoxin semiquinone + [Formate C-acetyltransferase]-glycin-2-yl radical  (cytosol)

292. L-Histidinal:NAD+ oxidoreductase (rxn05934), EC 1.1.1.23
   2 NADH + H+ + L-Histidine => H2O + 2 NAD + L-Histidinal  (cytosol)

293. 2-Lysophosphatidylcholine acylhydrolase (rxn05962), EC 3.1.1.5
   2 H2O + Lecithin => 2 Carboxylic acid + 2 H+ + Glycerophosphocholine  (cytosol)

294. (S)-2-Hydroxy-acid:oxygen 2-oxidoreductase (rxn05979), EC 1.1.3.15
   O2 + (S)-2-Hydroxyacid => H2O2 + 2-Oxo acid  (cytosol)

295. rxn05778, EC 1.4.1.1, 1.4.1.2, 1.4.1.3, 1.4.1.4, 1.4.1.5, 1.4.1.7, 1.4.1.8, 1.4.1.9, 1.4.1.10, 1.4.1.12, 1.4.1.15, 1.4.1.19, 1.4.1.20
   NADH + NH3 + 2-Oxo acid => H2O + NAD + alpha-Amino acid  (cytosol)

296. rxn05779, EC 1.4.1.1, 1.4.1.2, 1.4.1.3, 1.4.1.4, 1.4.1.5, 1.4.1.7, 1.4.1.8, 1.4.1.9, 1.4.1.10, 1.4.1.12, 1.4.1.15, 1.4.1.19, 1.4.1.20
   NADPH + NH3 + 2-Oxo acid => H2O + NADP + alpha-Amino acid  (cytosol)

297. triacylglycerol acylhydrolase (rxn05990), EC 3.1.1.3, 3.1.1.34, 3.1.1.79
   H2O + Triglyceride => Carboxylic acid + H+ + 1,2-Diacyl-sn-glycerol  (cytosol)

298. 1,2-Diacyl-sn-glycerol acylhydrolase (rxn06218), EC 3.1.1.3
   H2O + 1,2-Diacyl-sn-glycerol => Carboxylic acid + H+ + 2-Glyceride  (cytosol)

299. acyl-[acyl-carrier-protein]:NAD+ oxidoreductase (rxn05994), EC 1.3.1.9
   NADH + H+ + trans-2,3-Dehydroacyl-[acyl-carrier protein] => NAD + Acyl-[acyl-carrier protein]  (cytosol)

300. Acyl-[acyl-carrier protein]:NADP+ oxidoreductase (A-specific) (rxn05995), EC 1.3.1.10, 1.3.1.39
   NADPH + H+ + trans-2,3-Dehydroacyl-[acyl-carrier protein] => NADP + Acyl-[acyl-carrier protein]  (cytosol)

301. NADH:ubiquinone oxidoreductase (rxn06108), EC 1.6.5.3
   NADH + H+ + Q => NAD + QH2  (cytosol)

302. ATP:protein-L-histidine N(pi)-phosphotransferase (rxn06197), EC 2.7.13.1
   ADP + H+ + Protein N-pros-phosphohistidine => ATP + Protein histidine  (cytosol)

303. rxn06285, EC 2.1.1.72
   S-Adenosyl-L-methionine + DNA adenine => S-Adenosyl-homocysteine + H+ + DNA 6-methylaminopurine  (cytosol)

304. tRNA-uridine uracilmutase (rxn06298), EC 5.4.99.12
   tRNA uridine => tRNA pseudouridine  (cytosol)

305. (3R)-3-Hydroxyacyl-CoA hydro-lyase (rxn06347), EC 4.2.1.17
   (R)-3-Hydroxyacyl-CoA <=> H2O + cis-2,3-Dehydroacyl-CoA  (cytosol)

306. 6-Phospho-beta-D-galactoside 6-phosphogalactohydrolase (rxn06349), EC 3.2.1.85
   H2O + 6-Phospho-beta-D-galactoside => Alcohol + 6-Phospho-D-galactose  (cytosol)

307. rxn06394, EC 3.2.1.18
   H2O + GM3 => Neu5Ac + LacCer  (cytosol)

308. 5,10-Methylenetetrahydrofolate:tRNA-UpsiC (rxn06459), EC 2.1.1.74
   5-10-Methylenetetrahydrofolate + FADH2 + tRNA UpsiC => FAD + Tetrahydrofolate + tRNA TpsiC  (cytosol)

309. tRNA-guanine:queuine tRNA-ribosyltransferase (rxn06485), EC 2.4.2.29
   Base Q + tRNA guanine => H+ + Guanine + tRNA queuine  (cytosol)

310. (S)-2-haloacid halidohydrolase (rxn06500), EC 3.8.1.2, 3.8.1.10
   H2O + (S)-2-Haloacid <=> 2 H+ + Halide + (R)-2-Hydroxyacid  (cytosol)

311. NADH:protein-disulfide oxidoreductase (rxn06525), EC 1.8.1.8
   NAD + Protein dithiol => NADH + H+ + Protein disulfide  (cytosol)

312. NADPH:protein-disulfide oxidoreductase (rxn06526), EC 1.8.1.8
   NADP + Protein dithiol <=> NADPH + H+ + Protein disulfide  (cytosol)

313. UDPglucose:poly(glycerol-phosphate) alpha-D-glucosyltransferase (rxn06565), EC 2.4.1.52
   UDP-glucose + (Glycerophosphate)n <=> UDP + alpha-D-Glucosylpoly(glycerol phosphate)  (cytosol)

314. S-(2-Hydroxyacyl)glutathione hydrolase (rxn06584), EC 3.1.2.6
   H2O + S-(2-Hydroxyacyl)glutathione => GSH + 2-Hydroxy carboxylate  (cytosol)

315. arsenate reductase (rxn08171), EC 1.20.4.1
   2 GSH + 2 H+ + Arsenate <=> H2O + Oxidized glutathione + Arsenite  (cytosol)

316. Aminoacyl-tRNA aminoacylhydrolase (rxn06624), EC 3.1.1.29
   H2O + N-Substituted aminoacyl-tRNA => H+ + tRNA + N-Substituted amino acid  (cytosol)

317. biotin-carboxyl-carrier-protein:carbon-dioxide ligase (ADP-forming) (rxn06672), EC 6.3.4.14
   ATP + H2CO3 + Holo-[carboxylase] <=> ADP + Phosphate + H+ + Carboxybiotin-carboxyl-carrier protein  (cytosol)

318. UDP-N-acetyl-D-glucosamine:N-acetyl-D-glucosaminyl diphosphodolichol (rxn06709), EC 2.4.1.141
   UDP-N-acetylglucosamine + N-Acetyl-D-glucosaminyldiphosphodolichol <=> UDP + Chitobiosyldiphosphodolichol  (cytosol)

319. Phosphatidylcholine:retinol-(cellular-retinol-binding-protein) (rxn06717), EC 2.3.1.135
   Lecithin + Retinol-(cellular-retinol-binding-protein) <=> 3-Lysolecithin + Retinyl-ester-(cellular-retinol-binding-protein)  (cytosol)

320. 2-Acyl-sn-glycero-3-phosphocholine acylhydrolase (rxn01982), EC 3.1.1.5
   H2O + 3-Lysolecithin => Carboxylic acid + H+ + Glycerophosphocholine  (cytosol)

321. rxn06760, EC 3.2.1.18
   H2O + GD1a => Neu5Ac + GM1  (cytosol)

322. D-Galactosyl-N-acetyl-D-galactosaminyl-(N-acetylneuraminyl)-D- (rxn06751), EC 3.2.1.23
   H2O + GM1 => Galactose + GM2  (cytosol)

323. rxn06752, EC 3.2.1.18
   H2O + GM2 => Neu5Ac + GA2  (cytosol)

324. Cyanoglycoside glucohydrolase (rxn06823), EC 3.2.1.21
   H2O + Cyanoglycoside => D-Glucose + Cyanohydrin  (cytosol)

325. UDP-glucose:1,2-diacyl-3-O-(alpha-D-glucopyranosyl)-sn-glycerol (rxn06869), EC 2.4.1.208
   UDP-glucose + 1,2-Diacyl-3-O-(alpha-D-glucopyranosyl)-sn-glycerol <=> UDP + Glcalpha1->2Glcalpha1->3acyl2Gro  (cytosol)